One subsystem of Escherichia coli str. K-12 substr. MG1655 (brsynth/rpExtractSink), a genome-scale metabolic model of Escherichia coli K-12: 4 reactions and 4 genes.
The model file names no subsystems; reactions are grouped by the subsystem or pathway that their identifiers have in BiGG, VMH, KEGG or MetaCyc, so a group may be only a fragment of its pathway.

- H(+) + NADH + glyoxylate → glycolate + NAD(+) in the cytoplasm. R2B9950D1 (EC 1.1.1.26, 1.1.1.29, 1.1.1.79), encoded by GHRA_ECOLI or GHRB_ECOLI.
- H2O + glycolaldehyde + NAD(+) → 2 H(+) + NADH + glycolate in the cytoplasm. RD4C00AA8 (EC 1.2.1.21), encoded by ALDA_ECOLI.
- H(+) + NADPH + glyoxylate → glycolate + NADP(+) in the cytoplasm. R8D02E99E (EC 1.1.1.79), encoded by GHRA_ECOLI or GHRB_ECOLI.
- H2O + 2-phosphoglycolate → glycolate + phosphate in the cytoplasm. RCF6F5C84 (EC 3.1.3.18), encoded by GPH_ECOLI.

Subsystem: seed:Glycolate, glyoxylate interconversions/Glycoaldehyde to Glyoxylate